One subsystem of Saccharomyces cerevisiae_ActSeekN--2459.900716071449-2881.031673918169 (SandraCastilloPriego/CarveFungi), a genome-scale metabolic model of Saccharomyces cerevisiae: 57 reactions and 50 genes.
The model file names no subsystems; reactions are grouped by the subsystem or pathway that their identifiers have in BiGG, VMH, KEGG or MetaCyc, so a group may be only a fragment of its pathway.

reaction | equation | compartment | EC | gene rule | PMID
Deoxyguanosine:orthophosphate ribosyltransferase (2.4.2.1|2.4.2.4)_1 | 2'-deoxyguanosine + phosphate => 2-deoxy-alpha-D-ribose 1-phosphate(2-) + guanine | cytosol | 2.4.2.1, 2.4.2.4 | NP_013310.1 | -
GMP:diphosphate 5-phospho-D-ribosyltransferase (2.4.2.7|2.4.2.8|2.4.2.22)_1 | guanine + 5-O-phosphonato-alpha-D-ribofuranosyl diphosphate(5-) => GMP(2-) + diphosphate(3-) | cytosol | 2.4.2.7, 2.4.2.8, 2.4.2.22 | NP_012667.1 or NP_010687.3 or NP_013690.1 | -
ATP:GMP phosphotransferase (2.7.4.8)_1 | ATP(4-) + GMP(2-) => ADP(3-) + GDP(3-) | cytosol | 2.7.4.8 | NP_010742.1 | -
2'-Deoxyadenosine 5'-diphosphate:oxidized-thioredoxin 2'-oxidoreductase (1.17.4.1)_1 | ADP(3-) + 2 H+ + reduced thioredoxin => dADP(3-) + H2O + oxidized thioredoxin | cytosol | 1.17.4.1 | NP_012508.1 or NP_012198.3 or NP_010993.1 or NP_011696.3 | -
dATP:pyruvate 2-O-phosphotransferase (2.7.1.40)_1 | dADP(3-) + H+ + phosphonatoenolpyruvate => dATP(4-) + pyruvate | cytosol | 2.7.1.40 | NP_009362.1 or NP_014992.3 | -
ATP:dADP phosphotransferase (2.7.4.6)_1 | ATP(4-) + dADP(3-) => ADP(3-) + dATP(4-) | cytosol | 2.7.4.6 | NP_012856.1 | -
ATP:ADP phosphotransferase (2.7.4.6)_1 | ADP(3-) [cytosol] + ATP(4-) [mitochondrion] + H+ [mitochondrion] => ADP(3-) [mitochondrion] + ATP(4-) [cytosol] + H+ [mitochondrion] | several | 2.7.4.6 | NP_012856.1 | -
ATP:adenylylsulfate 3'-phosphotransferase (2.7.1.25)_1 | 5'-adenylyl sulfate(2-) + ATP(4-) => ADP(3-) + H+ + 3'-phosphonato-5'-adenylyl sulfate(4-) | cytosol | 2.7.1.25 | NP_013010.3 or NP_012925.3 or NP_014719.1 | -
ADP phosphohydrolase (3.6.1.5)_1 | ADP(3-) + H2O => AMP(2-) + H+ + phosphate | cytosol | 3.6.1.5 | - | -
ATP:AMP phosphotransferase (2.7.4.3)_1 | AMP(2-) + ATP(4-) => 2 ADP(3-) | cytosol | 2.7.4.3 | NP_010115.1 or NP_010512.1 | -
AMP aminohydrolase (3.5.4.6|3.5.4.17)_1 | AMP(2-) + H+ + H2O => ammonium + IMP(2-) | cytosol | 3.5.4.6, 3.5.4.17 | NP_013677.1 | -
IMP:NAD+ oxidoreductase (1.1.1.205)_1 | H2O + IMP(2-) + NAD(1-) => H+ + NADH(2-) + 5'-xanthylate(2-) | cytosol | 1.1.1.205 | NP_013656.1 or NP_013536.3 or NP_011476.1 or NP_012088.3 | -
xanthosine 5'-phosphate phosphohydrolase (3.1.3.5)_1 | H2O + 5'-xanthylate(2-) => phosphate + xanthosine | cytosol | 3.1.3.5 | NP_009652.2 | -
Xanthosine-5'-phosphate:ammonia ligase (AMP-forming) (6.3.5.2)_1 | ATP(4-) + ammonium + 5'-xanthylate(2-) => AMP(2-) + GMP(2-) + 2 H+ + diphosphate(3-) | cytosol | 6.3.5.2 | NP_013944.1 | -
N6-(1.2-dicarboxyethyl)AMP AMP-lyase (fumarate-forming) (4.3.2.2)_1 | N(6)-(1,2-dicarboxylatoethyl)-AMP(4-) <=> AMP(2-) + fumarate(2-) | cytosol | 4.3.2.2 | NP_013463.1 | -
1-(5'-Phosphoribosyl)-5-amino-4-(N-succinocarboxamide)-imidazole AMP-lyase (4.3.2.2)_1 | (S)-2-[5-Amino-1-(5-phospho-D-ribosyl)imidazole-4-carboxamido]succinate <=> 5-amino-1-(5-phospho-D-ribosyl)imidazole-4-carboxamide(2-) + fumarate(2-) | cytosol | 4.3.2.2 | NP_013463.1 | -
10-Formyltetrahydrofolate:5'-phosphoribosyl-5-amino-4-imidazolecarboxamide formyltransferase (2.1.2.3)_1 | 10-formyltetrahydrofolate(2-) + 5-amino-1-(5-phospho-D-ribosyl)imidazole-4-carboxamide(2-) <=> 5-formamido-1-(5-phospho-D-ribosyl)imidazole-4-carboxamide(2-) + (6S)-5,6,7,8-tetrahydrofolate | cytosol | 2.1.2.3 | NP_013839.1 or NP_013128.1 | -
IMP 1,2-hydrolase (decyclizing) (2.1.2.3|3.5.4.10)_1 | 5-formamido-1-(5-phospho-D-ribosyl)imidazole-4-carboxamide(2-) <=> H2O + IMP(2-) | cytosol | 3.5.4.10 | - | -
inosine 5'-monophosphate phosphohydrolase (3.1.3.5)_1 | H2O + IMP(2-) => inosine + phosphate | cytosol | 3.1.3.5, 3.1.3.99 | NP_014798.3 or NP_009652.2 | -
IMP:L-aspartate ligase (GDP-forming) (6.3.4.4)_1 | L-aspartate + GTP(4-) + IMP(2-) => N(6)-(1,2-dicarboxylatoethyl)-AMP(4-) + GDP(3-) + 2 H+ + phosphate | cytosol | 6.3.4.4 | NP_014179.1 | -
2'-Deoxyguanosine 5'-diphosphate:oxidized-thioredoxin 2'-oxidoreductase (1.17.4.1)_1 | GDP(3-) + 2 H+ + reduced thioredoxin => dGDP(3-) + H2O + oxidized thioredoxin | cytosol | 1.17.4.1 | NP_012508.1 or NP_012198.3 or NP_010993.1 or NP_011696.3 | -
dGTP:pyruvate 2-O-phosphotransferase (2.7.1.40)_1 | dGDP(3-) + H+ + phosphonatoenolpyruvate => dGTP(4-) + pyruvate | cytosol | 2.7.1.40 | NP_009362.1 or NP_014992.3 | -
2'-Deoxyguanosine 5'-triphosphate diphosphohydrolase (3.6.1.9|3.6.1.19)_1 | dGTP(4-) + H2O => dGMP(2-) + H+ + diphosphate(3-) | cytosol | 3.6.1.9, 3.6.1.19 | NP_009955.2 or NP_012603.1 or NP_010900.1 or NP_013069.1 or NP_014754.3 or NP_012473.1 | -
ATP:dGMP phosphotransferase (2.7.4.8|2.7.4.12)_1 | ATP(4-) + dGMP(2-) => ADP(3-) + dGDP(3-) | cytosol | 2.7.4.8, 2.7.4.12 | NP_010742.1 | -
ATP:dGDP phosphotransferase (2.7.4.6)_1 | ATP(4-) + dGDP(3-) => ADP(3-) + dGTP(4-) | cytosol | 2.7.4.6 | NP_012856.1 | -
GDP phosphohydrolase (3.6.1.5|3.6.1.6|3.6.1.42)_1 | dGDP(3-) + H2O => dGMP(2-) + H+ + phosphate | cytosol | 3.6.1.5, 3.6.1.6, 3.6.1.42 | NP_010872.1 | -
ATP:sulfate adenylyltransferase (2.7.7.4)_1 | ATP(4-) + H+ + sulfate <=> 5'-adenylyl sulfate(2-) + diphosphate(3-) | cytosol | 2.7.7.4 | NP_012543.3 or NP_010457.3 | -
APS:ATP adenylyltransferase (2.7.7.53)_1 | 5'-adenylyl sulfate(2-) + ATP(4-) => P(1),P(4)-bis(5'-adenosyl) tetraphosphate(4-) + sulfate | cytosol | 2.7.7.53 | NP_010819.1 | -
ADP:ATP adenylyltransferase (2.7.7.53)_1 | P(1),P(4)-bis(5'-adenosyl) tetraphosphate(4-) + phosphate => ADP(3-) + ATP(4-) + H+ | cytosol | 2.7.7.53 | NP_010819.1 | -
ATP:dAMP phosphotransferase (2.7.4.3|2.7.4.11)_1 | ATP(4-) + dAMP(2-) => ADP(3-) + dADP(3-) | cytosol | 2.7.4.3, 2.7.4.11 | NP_010115.1 or NP_010512.1 | -
ATP:GDP phosphotransferase (2.7.4.6)_1 | ATP(4-) + GDP(3-) => ADP(3-) + GTP(4-) | cytosol | 2.7.4.6 | NP_012856.1 | -
ATP:IDP phosphotransferase (2.7.4.6)_1 | ATP(4-) + IDP(3-) => ADP(3-) + ITP(4-) | cytosol | 2.7.4.6 | NP_012856.1 | -
ITP phosphohydrolase (3.6.1.5)_1 | H2O + ITP(4-) => H+ + IDP(3-) + phosphate | cytosol | 3.6.1.5 | - | -
IDP phosphohydrolase (3.6.1.5|3.6.1.6|3.6.1.64)_1 | H2O + IDP(3-) => H+ + IMP(2-) + phosphate | cytosol | 3.6.1.5, 3.6.1.6, 3.6.1.64 | - | -
1-(5-phospho-D-ribosyl)-5-amino-4-imidazolecarboxylate carboxy-lyase (4.1.1.21)_1 | 5-amino-1-(5-phosphonato-D-ribosyl)imidazol-3-ium + ATP(4-) + CO2 + H2O => 5-amino-1-(5-phosphonato-D-ribosyl)imidazolium-4-carboxylate(2-) + ADP(3-) + 2 H+ + phosphate | cytosol | 4.1.1.21 | NP_014771.3 | -
phosphoribosylaminoimidazole carboxylase (4.1.1.21)_1 | 5-amino-1-(5-phosphonato-D-ribosyl)imidazol-3-ium + CO2 <=> 5-amino-1-(5-phosphonato-D-ribosyl)imidazolium-4-carboxylate(2-) + H+ | cytosol | 4.1.1.21 | NP_014771.3 | -
1-(5-Phosphoribosyl)-5-amino-4-carboxyimidazole:L-aspartate ligase (ADP-forming) (6.3.2.6)_1 | 5-amino-1-(5-phosphonato-D-ribosyl)imidazolium-4-carboxylate(2-) + L-aspartate + ATP(4-) => (S)-2-[5-Amino-1-(5-phospho-D-ribosyl)imidazole-4-carboxamido]succinate + ADP(3-) + 2 H+ + phosphate | cytosol | 6.3.2.6 | NP_009409.1 | -
phosphoribosylformylglycinamidine cyclo-ligase (6.3.3.1)_1 | ATP(4-) + 2-formamido-N(1)-(5-phospho-D-ribosyl)acetamidine => ADP(3-) + 5-amino-1-(5-phosphonato-D-ribosyl)imidazol-3-ium + 2 H+ + phosphate | cytosol | 6.3.3.1 | NP_011280.1 | -
5-Phospho-D-ribosylamine:glycine ligase (ADP-forming) (6.3.4.13)_1 | ATP(4-) + glycine zwitterion + 5-phospho-beta-D-ribosylaminium(1-) => ADP(3-) + N(1)-(5-phospho-D-ribosyl)glycinamide(1-) + H+ + phosphate | cytosol | 6.3.4.13 | NP_011280.1 | -
10-formyltetrahydrofolate:5'-phosphoribosylglycinamide formyltransferase (2.1.2.2)_1 | 10-formyltetrahydrofolate(2-) + N(1)-(5-phospho-D-ribosyl)glycinamide(1-) => N(2)-formyl-N(1)-(5-phospho-D-ribosyl)glycinamide(2-) + H+ + (6S)-5,6,7,8-tetrahydrofolate | cytosol | 2.1.2.2 | NP_010696.3 | -
5'-Phosphoribosylformylglycinamide:L-glutamine amido-ligase (ADP-forming) (6.3.5.3)_1 | ATP(4-) + N(2)-formyl-N(1)-(5-phospho-D-ribosyl)glycinamide(2-) + L-glutamine zwitterion + H2O => ADP(3-) + 2-formamido-N(1)-(5-phospho-D-ribosyl)acetamidine + L-glutamate + phosphate | cytosol | 6.3.5.3 | NP_011575.1 | -
Xanthosine-5'-phosphate:L-glutamine amido-ligase (AMP-forming) (6.3.5.2)_1 | ATP(4-) + L-glutamine zwitterion + H2O + 5'-xanthylate(2-) => AMP(2-) + L-glutamate + GMP(2-) + 2 H+ + diphosphate(3-) | cytosol | 6.3.5.2 | NP_013944.1 | -
P1.P4-bis(5'-adenosyl)-tetraphosphate nucleotidebisphosphohydrolase (3.6.1.41)_1 | P(1),P(4)-bis(5'-adenosyl) tetraphosphate(4-) + H2O => 2 ADP(3-) + 2 H+ | cytosol | 3.6.1.41, 3.6.1.29 | - | -
GTP:pyruvate 2-O-phosphotransferase (2.7.1.40)_1 | GDP(3-) + H+ + phosphonatoenolpyruvate => GTP(4-) + pyruvate | cytosol | 2.7.1.40 | NP_009362.1 or NP_014992.3 | -
Guanine aminohydrolase (3.5.4.3)_1 | guanine + H2O + H+ => ammonium + 9H-xanthine | cytosol | 3.5.4.3 | NP_010043.1 | -
5-phosphoribosylamine:diphosphate phospho-D-ribosyltransferase (glutamate-amidating) (2.4.2.14)_1 | L-glutamine zwitterion + H2O + 5-O-phosphonato-alpha-D-ribofuranosyl diphosphate(5-) => L-glutamate + diphosphate(3-) + 5-phospho-beta-D-ribosylaminium(1-) | cytosol | 2.4.2.14 | NP_014029.1 | -
ATP:AMP phosphotransferase (2.7.4.3)_1 | AMP(2-) + ATP(4-) => 2 ADP(3-) | mitochondrion | 2.7.4.3 | - | -
ATP:GDP phosphotransferase (2.7.4.6)_1 | ATP(4-) + GDP(3-) => ADP(3-) + GTP(4-) | mitochondrion | 2.7.4.6 | - | -
Deoxyadenosine:orthophosphate ribosyltransferase (2.4.2.1)_1 | 2'-deoxyadenosine + phosphate => 2-deoxy-alpha-D-ribose 1-phosphate(2-) + adenine | cytosol | 2.4.2.1 | NP_013310.1 | -
AMP:diphosphate phospho-D-ribosyltransferase (2.4.2.7|2.4.2.8)_1 | adenine + 5-O-phosphonato-alpha-D-ribofuranosyl diphosphate(5-) => AMP(2-) + diphosphate(3-) | cytosol | 2.4.2.7, 2.4.2.8 | NP_012667.1 or NP_010687.3 or NP_013690.1 | -
Adenine aminohydrolase (3.5.4.2)_1 | adenine + H2O + H+ => hypoxanthine + ammonium | cytosol | 3.5.4.2 | NP_014258.1 | -
IMP:diphosphate phospho-D-ribosyltransferase (2.4.2.8)_1 | hypoxanthine + 5-O-phosphonato-alpha-D-ribofuranosyl diphosphate(5-) => IMP(2-) + diphosphate(3-) | cytosol | 2.4.2.8 | NP_012667.1 or NP_010687.3 | -
guanosine:phosphate D-ribosyltransferase (2.4.2.1|2.4.2.15)_1 | guanosine + phosphate => guanine + alpha-D-ribose 1-phosphate(2-) | cytosol | 2.4.2.1, 2.4.2.15 | NP_013310.1 | -
Deoxyinosine:orthophosphate ribosyltransferase (2.4.2.1|2.4.2.4)_1 | 2'-deoxyinosine + phosphate => 2-deoxy-alpha-D-ribose 1-phosphate(2-) + hypoxanthine | cytosol | 2.4.2.1, 2.4.2.4 | NP_013310.1 | -
(S)-allantoin amidohydrolase (3.5.2.5)_1 | allantoin + H2O => allantoate + H+ | cytosol | 3.5.2.5 | NP_012293.3 | -
Allantoate amidinohydrolase (3.5.3.4)_1 | allantoate + H2O => (-)-ureidoglycolate + Urea | cytosol | 3.5.3.4 | NP_012295.1 | -
(S)-ureidoglycolate urea-lyase (glyoxylate-forming) (4.3.2.3)_1 | (-)-ureidoglycolate => glyoxylate + Urea | cytosol | 4.3.2.3 | NP_012298.1 | -

Subsystem: Purine metabolism